AGORA2 Campylobacter jejuni subsp jejuni 2008 1025: Propanoate metabolism
Organism: Campylobacter jejuni subsp jejuni 2008 1025
9 reactions and 14 genes.

- 2-Hydroxybutyrate + Nicotinamide adenine dinucleotide ⇌ 2-Oxobutanoate + proton + Nicotinamide adenine dinucleotide - reduced in the cytosol. 2-Hydroxybutyrate:NAD+ Oxidoreductase (EC 1.1.1.27), encoded by CJE145_RS05110 or WP_002890177.1. Rhea 36374; KEGG R01000; MetaNetX MNXR94796.
- Acetoacetate + ATP + Coenzyme A → Acetoacetyl-CoA + AMP + Diphosphate in the cytosol. Acetoacetyl Coenzyme A:Acetate Coa-Transferase (EC 6.2.1.16), encoded by unknown gene and CJE145_RS00500. Rhea 16120; KEGG R01357; MetaNetX MNXR95136.
- ATP + proton + Isobutyrate, 2-Methylpropanoate ⇌ 2-Methylpropanoyl phosphate + ADP in the cytosol. ATP:branched-chain-fatty-acid 1-phosphotransferase, encoded by WP_002852266.1.
- Coenzyme A + 3-oxopropanoate + Nicotinamide adenine dinucleotide phosphate ⇌ proton + Malonyl-CoA + Nicotinamide adenine dinucleotide phosphate - reduced in the cytosol. 3-Oxopropanoate:NADP+ oxidoreductase (decarboxylating, CoA-acetylating), encoded by CJE145_RS05980 or WP_002890030.1. MetaNetX MNXR8994.
- Malonyl-CoA + Pyruvate ⇌ Acetyl-CoA + Oxaloacetate in the cytosol. Malonyl CoA pyruvate carboxytransferase, encoded by CJE145_RS05620 or WP_002890088.1. MetaNetX MNXR14578.
- (S)-methylmalonyl-CoA(5-) + Pyruvate ⇌ Oxaloacetate + Propanoyl-CoA in the cytosol. S 2 Methyl 3 oxopropanoyl CoA pyruvate carboxyltransferase, encoded by CJE145_RS05620 or WP_002890088.1. MetaNetX MNXR84576.
- hydrogenphosphate + Propanoyl-CoA → Coenzyme A + Propanoyl phosphate in the cytosol. Phosphate acetyltransferase (EC 2.3.1.8), encoded by CJE145_RS05340 or WP_002852305.1. MetaNetX MNXR4501.
- ADP + Propanoyl phosphate ⇌ ATP + Propionate in the cytosol. Propionate kinase (EC 2.7.2.1), encoded by CJE145_RS05345 or WP_002852136.1. MetaNetX MNXR4375.
- ATP + Coenzyme A + Propionate → ADP + hydrogenphosphate + Propanoyl-CoA in the cytosol. Acetate Coenzyme A Ligase (ADP-Forming) (EC 6.2.1.13), encoded by (CJE145_RS05455 or WP_002851288.1) and unknown gene. MetaNetX MNXR95221.

Genes: CJE145_RS05110, WP_002890177.1, CJE145_RS00500, CJE145_RS05455, WP_002851288.1, WP_002852266.1, CJE145_RS05620, WP_002890088.1, CJE145_RS05980, WP_002890030.1, CJE145_RS05345, WP_002852136.1, CJE145_RS05340, WP_002852305.1